fructose and mannose metabolism in an organism or community that the file does not name
Subsystem of complete metabolite info (LewisLabUCSD/celegans_reconciliation), a genome-scale metabolic model of an organism or community that the file does not name. It holds 6 reactions and 5 genes.

reaction | equation | compartment | EC | gene rule | PMID
6_PHOSPHOFRUCTO_2_KINASE_RXN_c: 6-phosphofructo-2-kinase | D-fructose-6-phosphate [nucleus] + ATP [cytosol] <=> Beta-D-fructose 2,6-bisphosphate [nucleus] + 2 H+ [mitochondrion] + ADP [nucleus] | several | 2.7.1.105 | (Y110A7A.6) or (K02B2.1) | -
6_PHOSPHOFRUCTO_2_KINASE_RXN_n: 6-phosphofructo-2-kinase | D-fructose-6-phosphate [mitochondrion] + ATP [mitochondrion] <=> Beta-D-fructose 2,6-bisphosphate [cytosol] + 2 H+ [cytosol] + ADP [mitochondrion] | several | 2.7.1.105 | K02B2.1 | -
GDPMNH_c: GDP-mannose mannosyl hydrolase | H2O [cytosol] + GDP-alpha-D-mannose [cytosol] <=> H+ [mitochondrion] + GDP [cytosol] + D-mannose [cytosol] | several | 3.2.1.- | - | -
HEX4_c: D-mannose transport | ATP [cytosol] + D-mannose [cytosol] => D-mannose-6-phosphate [extracellular space] + H+ [mitochondrion] + ADP [nucleus] | several | 2.7.1.7 | (H25P06.1) or (Y77E11A.1) or (F14B4.2) | 18383023
HEX4_n: D-mannose transport | ATP [mitochondrion] + D-mannose [cytosol] => D-mannose-6-phosphate [cytosol] + H+ [cytosol] + ADP [mitochondrion] | several | 2.7.1.7 | (H25P06.1) or (Y77E11A.1) or (F14B4.2) | 18383023
HEX4_m: D-mannose transport | ATP [extracellular space] + D-mannose [cytosol] => D-mannose-6-phosphate [nucleus] + H+ [cytosol] + ADP [extracellular space] | several | 2.7.1.7 | H25P06.1 | -